Galactose metabolism in Streptococcus pneumoniae GA43264
Subsystem of AGORA2 Streptococcus pneumoniae GA43264, a genome-scale metabolic model of Streptococcus pneumoniae GA43264, version 2.01. It holds 10 reactions and 14 genes.

reaction | equation | compartment | EC | gene rule | PMID
6PGALSZ: 6-phospho-beta-galactosidase | Water + Lactose 6-phosphate <-> 6-Phospho-D-galactose + D-glucose | cytosol | 3.2.1.85 | - | -
6PGALSZ2i: 6-phospho-beta-galactosidase | Water + Lactose 6-phosphate <-> 6-Phospho-D-galactose + beta D-glucose | cytosol | 3.2.1.85 | CN16_RS09190 or CN16_RS05615 | -
GAL6PI: galactose-6-phosphate isomerase | 6-Phospho-D-galactose <-> D-Tagatose 6-phosphate | cytosol | 5.3.1.26 | CN16_RS09225 or CN16_RS09220 | -
LACZ: b-galactosidase | Water + Lactose -> D-Galactose + D-glucose | cytosol | 3.2.1.23 | CN16_RS03570 or CN16_RS06305 | -
GALK: Galactokinase | ATP + D-Galactose -> ADP + D-galactopyranose 1-phosphate + proton | cytosol | 2.7.1.6 | CN16_RS12250 | -
GALT: Galactose-1-Phosphate Uridylyltransferase | D-galactopyranose 1-phosphate + proton + UTP <-> Diphosphate + UDP-D-galactose(2-) | cytosol | 2.7.7.10, 2.7.7.64 | CN16_RS12245 or CN16_RS12140 | -
UDPG4E: UDPglucose 4-Epimerase | UDPglucose <-> UDP-D-galactose(2-) | cytosol | 5.1.3.2 | CN16_RS12135 or CN16_RS12315 or CN16_RS11075 | -
UGLT: UDPglucose-Hexose-1-Phosphate Uridylyltransferase | D-galactopyranose 1-phosphate + UDPglucose <-> D-Glucose 1-phosphate + UDP-D-galactose(2-) | cytosol | 2.7.7.12 | - | -
GALU: UTP-Glucose-1-Phosphate Uridylyltransferase | D-Glucose 1-phosphate + proton + UTP <-> Diphosphate + UDPglucose | cytosol | 2.7.7.9 | CN16_RS13545 | -
TGBPA: Tagatose-bisphosphate aldolase | D-Tagatose 1,6-biphosphate <-> Dihydroxyacetone phosphate + Glyceraldehyde 3-phosphate | cytosol | 4.1.2.40 | CN16_RS09210 | -